One subsystem of 412418.11 (emmamglass/PATHGENN), a genome-scale metabolic model of Borrelia recurrentis A1: 3 reactions and 3 genes.
The model file names no subsystems; reactions are grouped by the subsystem or pathway that their identifiers have in BiGG, VMH, KEGG or MetaCyc, so a group may be only a fragment of its pathway.
Gene identifiers with a prefix, such as bcg:BCG9842_B1732, appear to be sequence matches in KEGG and can belong to other species.

reaction | equation | compartment | EC | gene rule | PMID
Glyoxalase Ii | (R)-S-Lactoylglutathione + H2O ⇌ GSH + D-Lactate + H+ | cytosol | 3.1.2.6 | bcg:BCG9842_B1732 | -
NTP:pyruvate O2-phosphotransferase | NTP + Pyruvate ⇌ NDP + Phosphoenolpyruvate + H+ | cytosol | 2.7.1.40 | bre:BRE_351 | -
Acylphosphatase | H2O + Acetylphosphate → Phosphate + Acetate + H+ | cytosol | 3.6.1.7 | bdu:BDU_13012 | -

Subsystem: Pyruvate metabolism